One subsystem of Path2Models BMID000000142444, a genome-scale metabolic model of Alcanivorax dieselolei (strain DSM 16502 / CGMCC 1.3690 / B-5): 7 reactions and 5 genes.
The model assigns no subsystems; reactions are grouped by the KEGG pathway of their KEGG reaction, so a group may be only a fragment of its pathway. Arrows are two-way because the pipeline did not curate directions.

reaction | equation | compartment | EC | gene rule | PMID
alpha-D-Glucose 1-phosphate 1,6-phosphomutase | alpha-D-glucose 6-phosphate(2-) ⇌ alpha-D-glucose 1-phosphate(2-) | intracellular | 5.4.2.10, 5.4.2.2, 5.4.2.5, 5.4.2.6, 5.4.2.8 | B5T_01749 | -
UTP:alpha-D-glucose-1-phosphate uridylyltransferase | H(+) + diphosphate(3-) + UDP-D-glucose(2-) ⇌ H(+) + UTP (3-) + alpha-D-glucose 1-phosphate(2-) | intracellular | 2.7.7.9 | B5T_01746 | -
UTP:D-Tagatose 6-phosphate 1-phosphotransferase | 2 H(+) + D-tagatose 1,6-bisphosphate + UDP ⇌ UTP (3-) + D-tagatofuranose 6-phosphate(2-) | intracellular | 2.7.1.11 | B5T_01043 | -
ATP:D-tagatose-6-phosphate 1-phosphotransferase | H(+) + D-tagatose 1,6-bisphosphate + ADP ⇌ ATP + D-tagatofuranose 6-phosphate(2-) | intracellular | 2.7.1.11, 2.7.1.144, 2.7.1.145, 2.7.1.56 | B5T_01043 | -
CTP:D-Tagatose 6-phosphate 1-phosphotransferase | 2 H(+) + D-tagatose 1,6-bisphosphate + CDP ⇌ CTP(3-) + D-tagatofuranose 6-phosphate(2-) | intracellular | 2.7.1.11 | B5T_01043 | -
ITP:D-Tagatose 6-phosphate 1-phosphotransferase | 2 H(+) + D-tagatose 1,6-bisphosphate + IDP ⇌ ITP(3-) + D-tagatofuranose 6-phosphate(2-) | intracellular | 2.7.1.11 | B5T_01043 | -
UDP-glucose 4-epimerase | UDP-D-glucose(2-) ⇌ UDP-alpha-D-galactose | intracellular | 5.1.3.2 | B5T_01740 or B5T_04252 | -

Subsystem: Galactose metabolism